# Sphingolipid metabolism - Enterococcus faecalis 7L76
KEGG pathway ene00600
Organism: Enterococcus faecalis 7L76 (Prokaryotes > Bacteria > Bacilli > Enterococcus)
Derived from the reference map by orthology, which does not show that the pathway is active here.
Class: Metabolism > Lipid metabolism

## Reactions
  Gangliotriaosylceramide-II3 sulfate => Lactosylceramide sulfate. Gangliotriaosylceramide-II3 sulfate + H2O <=> Lactosylceramide sulfate + N-Acetyl-D-galactosamine (R12963, EC 3.2.1.52). Catalysed by hexosaminidase: ENT_01640.
  Globoside => alpha-D-Galactosyl-(1->4)-beta-D-galactosyl-(1->4)-beta-D-glucosyl-(1<->1)-ceramide. alpha-D-Galactosyl-(1->4)-beta-D-galactosyl-(1->4)-beta-D-glucosyl-(1<->1)-ceramide + N-Acetyl-D-galactosamine <=> Globoside + H2O (R04184, EC 3.2.1.52). Catalysed by hexosaminidase: ENT_01640.
  N-Acetyl-D-galactosaminyl-(N-acetylneuraminyl)-D-galactosyl-D-glucosylceramide => GM3. N-Acetyl-D-galactosaminyl-(N-acetylneuraminyl)-D-galactosyl-D-glucosylceramide + H2O <=> GM3 + N-Acetyl-D-galactosamine (R04586, EC 3.2.1.52). Catalysed by hexosaminidase: ENT_01640.
  GA2 => Lactosylceramide. GA2 + H2O <=> Lactosylceramide + N-Acetyl-D-galactosamine (R03492, EC 3.2.1.52). Catalysed by hexosaminidase: ENT_01640.
